Lactobacillus plantarum strain DmCS_001 (Tjmoutinho/Lactobacillus): genome-scale metabolic model of Lactiplantibacillus plantarum
File 1590.143.xml in the GitHub repository Tjmoutinho/Lactobacillus.

The model has 1118 reactions, 1155 metabolites and 664 genes. Metabolites by compartment: cytosol 1055, extracellular 100.
The model file names no subsystems; reactions are grouped by the subsystem or pathway that their identifiers have in BiGG, VMH, KEGG or MetaCyc, so a group may be only a fragment of its pathway.

Subsystems (reactions, genes):
- Reactions with no subsystem: 288, 246
- Transport: 108, 114
- Exchange and demand reactions: 101, 0
- Purine metabolism: 46, 39
- Pyrimidine metabolism: 42, 40
- Glycolysis / Gluconeogenesis: 21, 41
- Glycine, serine and threonine metabolism: 21, 28
- Arginine and proline metabolism: 20, 16
- Cysteine and methionine metabolism: 18, 18
- Fatty acid biosynthesis: 18, 5
- Porphyrin and chlorophyll metabolism: 17, 4
- Galactose metabolism: 16, 20
- Phenylalanine, tyrosine and tryptophan biosynthesis: 16, 15
- Amino sugar and nucleotide sugar metabolism: 15, 18
- Pentose phosphate pathway: 15, 20
- Alanine, aspartate and glutamate metabolism: 14, 19
- Histidine metabolism: 14, 14
- Pentose and glucuronate interconversions: 13, 18
- Pantothenate and CoA biosynthesis: 11, 8
- One carbon pool by folate: 11, 7
- Folate biosynthesis: 10, 8
- Starch and sucrose metabolism: 10, 15
- Glycerophospholipid metabolism: 10, 10
- Terpenoid backbone biosynthesis: 9, 13
- Pyruvate metabolism: 9, 18
- Fructose and mannose metabolism: 9, 11
- Riboflavin metabolism: 8, 6
- Thiamine metabolism: 8, 9
- Glyoxylate and dicarboxylate metabolism: 8, 8
- Nicotinate and nicotinamide metabolism: 8, 9
- Peptidoglycan biosynthesis: 7, 5
- Streptomycin biosynthesis: 7, 8
- Propanoate metabolism: 7, 12
- Lysine biosynthesis: 7, 4
- Vitamin B6 metabolism: 7, 4
- Naphthalene degradation: 7, 6
- Ubiquinone and other terpenoid-quinone biosynthesis: 7, 7
- Primary bile acid biosynthesis: 6, 5
- Anthocyanin biosynthesis: 6, 1
- Glutathione metabolism: 5, 5
- Sphingolipid metabolism: 5, 4
- Atrazine degradation: 4, 3
- Retinol metabolism: 4, 6
- Carbon fixation in photosynthetic organisms: 4, 6
- Methane metabolism: 3, 5
- Phenylalanine metabolism: 3, 4
- beta-Alanine metabolism: 3, 3
- Phosphonate and phosphinate metabolism: 3, 3
- Taurine and hypotaurine metabolism: 3, 5
- Geraniol degradation: 3, 1
- Steroid biosynthesis: 3, 1
- Lysine degradation: 3, 2
- Aminobenzoate degradation: 3, 2
- Valine, leucine and isoleucine degradation: 3, 1
- superpathway of chorismate metabolism: 3, 2
- Drug metabolism - cytochrome P450: 3, 5
- Tryptophan metabolism: 3, 2
- D-Glutamine and D-glutamate metabolism: 3, 3
- Limonene and pinene degradation: 2, 1
- Ascorbate and aldarate metabolism: 2, 2
- Inositol phosphate metabolism: 2, 1
- Arachidonic acid metabolism: 2, 1
- Ether lipid metabolism: 2, 1
- Polycyclic aromatic hydrocarbon degradation: 2, 1
- Chloroalkane and chloroalkene degradation: 2, 5
- Fatty Acid Degradation: 2, 5
- D-Alanine metabolism: 2, 2
- Carotenoid biosynthesis: 2, 2
- Glycerolipid metabolism: 2, 7
- Glycosphingolipid biosynthesis - ganglio series: 2, 2
- Benzoate degradation: 2, 2
- Zeatin biosynthesis: 2, 1
- Drug metabolism - other enzymes: 2, 2
- Tyrosine metabolism: 2, 10
- Biosynthesis of siderophore group nonribosomal peptides: 1, 1
- S-adenosyl-L-methionine cycle I: 1, 1
- superpathway of purines degradation in plants: 1, 1
- homospermidine biosynthesis: 1, 1
- (aminomethyl)phosphonate degradation: 1, 1
- Tropane, piperidine and pyridine alkaloid biosynthesis: 1, 1
- 2-deoxy-D-glucose 6-phosphate degradation: 1, 1
- pyruvate fermentation to opines: 1, 1
- L-proline biosynthesis II (from arginine): 1, 4
- poly(ribitol phosphate) wall teichoic acid biosynthesis I (B. subtilis): 1, 1
- fructan biosynthesis: 1, 2
- glycerol degradation I: 1, 5
- citrate lyase activation: 1, 1
- Clavulanic acid biosynthesis: 1, 2
- Synthesis and degradation of ketone bodies: 1, 1
- Lipoic acid metabolism: 1, 2
- succinoglycan biosynthesis: 1, 3
- Flavone and flavonol biosynthesis: 1, 2
- Butanoate metabolism: 1, 1
- rubber biosynthesis: 1, 1
- Nitrogen metabolism: 1, 1
- sophoraflavanone G biosynthesis: 1, 1
- galactitol degradation: 1, 1
- glycerol degradation V: 1, 4
- heterolactic fermentation: 1, 2
- ATP biosynthesis: 1, 4
- Citrate cycle (TCA cycle): 1, 1
- Lipopolysaccharide biosynthesis: 1, 1
- superpathway of methylglyoxal degradation: 1, 2
- aerobic respiration I (cytochrome c): 1, 1
- dibenzothiophene desulfurization: 1, 3
- lactose degradation II: 1, 1
- Cyanoamino acid metabolism: 1, 1
- ophiobolin F biosynthesis: 1, 3
- Metabolism of xenobiotics by cytochrome P450: 1, 5
- L-methionine salvage from L-homocysteine: 1, 1
- L-lysine biosynthesis V: 1, 1
- Sesquiterpenoid and triterpenoid biosynthesis: 1, 1
- Styrene degradation: 1, 1
- C5-Branched dibasic acid metabolism: 1, 1
- sedoheptulose bisphosphate bypass: 1, 3
- pentose phosphate pathway (oxidative branch) I: 1, 1
- superpathway of pentose and pentitol degradation: 1, 1
- L-leucine degradation I: 1, 0
- superpathway of ergosterol biosynthesis I: 1, 0
- L-isoleucine degradation I: 1, 0
- enterobacterial common antigen biosynthesis: 1, 0

Biomass reaction GramPositiveBiomass auto biomass: 41.2914 ATP + 0.00793966 NAD + 0.00793966 NADP + 0.00793966 CoA + 0.00793966 FAD + 0.00793966 Pyridoxal phosphate + 0.00793966 S-Adenosyl-L-methionine + 0.261005 L-Glutamate + 0.00793966 Heme + 0.00793966 Mn2+ + 0.409331 Glycine + 0.00793966 Zn2+ + 0.267561 L-Alanine + 0.0424026 GTP + 0.323695 L-Lysine + 0.148326 L-Aspartate + 0.00793966 GSH + 0.00793966 Sulfate + 0.193398 L-Arginine + 0.0261242 CTP + 0.261005 L-Glutamine + 0.216753 L-Serine + 0.00793966 TPP + 0.00793966 Cu2+ + 0.113498 L-Methionine + 0.0282247 UTP + 0.00793966 Ca2+ + 0.0544956 L-Tryptophan + 0.176189 L-Phenylalanine + 41.257 H+ + 0.11104 L-Tyrosine + 0.056954 L-Cysteine + 0.00793966 Tetrahydrofolate + 0.00793966 Cl- + 0.34746 L-Leucine + 0.0149048 dATP + 0.00793966 Putrescine + 0.0819482 L-Histidine + 0.161028 L-Proline + 0.148326 L-Asparagine + 0.00793966 Co2+ + 0.307716 L-Valine + 0.186842 L-Threonine + 0.00793966 Calomide + 0.00793966 10-Formyltetrahydrofolate + 0.00793966 K+ + 0.00793966 Riboflavin + 0.0119701 dGTP + 0.00793966 Mg + 0.00793966 Spermidine + 0.270429 L-Isoleucine + 0.00793966 5-Methyltetrahydrofolate + 0.0119701 dCTP + 0.0149048 TTP + 0.00793966 Siroheme + 0.00180606 Bactoprenyl diphosphate + 0.00793966 Fe2+ + 0.00793966 fe3 + 0.00180606 tcam + 0.00793966 ACP + 0.00793966 2-Demethylmenaquinone 8 + 0.00793966 Menaquinone 8 + 0.00858713 phosphatidylethanolamine dioctadecanoyl + 0.00858713 Phosphatidylglycerol dioctadecanoyl + 0.00793966 Ubiquinone-8 + 0.00180606 Peptidoglycan polymer (n subunits) + 0.00180606 glycerol teichoic acid (n=45), linked, unsubstituted + 0.00180606 glycerol teichoic acid (n=45), linked, D-ala substituted + 0.00180606 glycerol teichoic acid (n=45), linked, glucose substituted + 0.00858713 Diisoheptadecanoylphosphatidylethanolamine + 0.00858713 Dianteisoheptadecanoylphosphatidylethanolamine + 0.00858713 Diisoheptadecanoylphosphatidylglycerol + 0.00858713 Dianteisoheptadecanoylphosphatidylglycerol + 0.00180606 Stearoyllipoteichoic acid (n=24), linked, unsubstituted + 0.00180606 Isoheptadecanoyllipoteichoic acid (n=24), linked, unsubstituted + 0.00180606 Anteisoheptadecanoyllipoteichoic acid (n=24), linked, unsubstituted + 0.00180606 Stearoyllipoteichoic acid (n=24), linked, glucose substituted + 0.00180606 Isoheptadecanoyllipoteichoic acid (n=24), linked, glucose substituted + 0.00180606 Anteisoheptadecanoyllipoteichoic acid (n=24), linked, glucose substituted + 0.00180606 Stearoyllipoteichoic acid (n=24), linked, N-acetyl-D-glucosamine + 0.00180606 Isoheptadecanoyllipoteichoic acid (n=24), linked, N-acetyl-D-glucosamine + 0.00180606 Anteisoheptadecanoyllipoteichoic acid (n=24), linked, N-acetyl-D-glucosamine + 0.00180606 Stearoyllipoteichoic acid (n=24), linked, D-alanine substituted + 0.00180606 Isoheptadecanoyllipoteichoic acid (n=24), linked, D-alanine substituted + 0.00180606 Anteisoheptadecanoyllipoteichoic acid (n=24), linked, D-alanine substituted + 0.00858713 Stearoylcardiolipin (B. subtilis) + 0.00858713 Isoheptadecanoylcardiolipin (B. subtilis) + 0.00858713 Anteisoheptadecanoylcardiolipin (B. subtilis) + Protein biosynthesis + DNA replication + RNA transcription => 45.354 H2O + 41.257 ADP + 41.2491 Phosphate + 0.184896 PPi + 0.00793966 Dimethylbenzimidazole + 0.00793966 Cobinamide + Biomass + 0.00793966 apo-ACP + 0.00722423 Peptidoglycan polymer (n-1 subunits)